One subsystem of AGORA2 Acinetobacter calcoaceticus subsp anitratus XM1570, a genome-scale metabolic model of Acinetobacter calcoaceticus subsp anitratus XM1570, version 2.01: 17 reactions and 18 genes.

1. N-Acetylglucosamine 2-Epimerase, EC 5.1.3.8
   N-acetyl-D-glucosamine <=> N-acetyl-D-mannosamine  (cytosol)
   Genes: B855_RS11395
   KEGG R01207; MetaNetX MNXR95247

2. N-acetylneuraminate synthase, EC 2.5.1.56, 4.1.3.19
   N-acetyl-D-mannosamine + H2O + Phosphoenolpyruvate => N-acetylneuraminate + phosphate  (cytosol)
   Genes: WP_005069601.1
   MetaNetX MNXR26433

3. Acetyl-CoA:N-acetylneuraminate 4-O-acetyltransferase
   Acetyl-CoA + N-acetylneuraminate <=> N-Acetyl-4-O-acetylneuraminate + CoA  (cytosol)
   Genes: WP_025468544.1

4. N-Acetyl-D-mannosamine 6-phosphate hydrolase
   N-acetyl-D-mannosamine + phosphate <=> N-acetyl-D-mannosamine 6-phosphate(2-) + H2O  (cytosol)
   Genes: WP_017481308.1

5. N-Acetylneuraminate 9-Phosphate Pyruvate-Lyase (Pyruvate-Phosphorylating), EC 2.5.1.57
   N-acetyl-D-mannosamine 6-phosphate(2-) + H2O + Phosphoenolpyruvate => N-Acetylneuraminate 9-phosphate + phosphate  (cytosol)
   Genes: WP_005069601.1
   MetaNetX MNXR95288

6. N-acetylmannosamine 6-phosphate epimerase, EC 5.1.3.9
   N-acetyl-D-mannosamine 6-phosphate(2-) <=> N-acetyl-D-glucosamine 6-phosphate(2-)  (cytosol)
   Genes: B855_RS17135
   MetaNetX MNXR81674

7. UDP-N-acetyl-D-glucosamine 2-epimerase (Hydrolysis), EC 3.2.1.183, 5.1.3.14, 5.1.3.7
   H2O + UDP-N-acetyl-alpha-D-glucosamine(2-) <=> N-acetyl-D-mannosamine + H+ + UDP  (cytosol)
   Genes: B855_RS18815 or WP_017480592.1 or WP_017482352.1 or B855_RS01775
   KEGG R00414; MetaNetX MNXR105025

8. N-Acyl-D-glucosamine 2-epimerase
   N-Acyl-D-glucosamine <=> N-Acyl-D-mannosamine  (cytosol)
   Genes: B855_RS11395

9. N-Acyl-D-glucosamine 6-phosphate 2-epimerase
   N-Acyl-D-mannosamine 6-phosphate <=> N-Acyl-D-glucosamine 6-phosphate  (cytosol)
   Genes: B855_RS17135

10. CDPglucose 4,6-hydro-lyase, EC 4.2.1.45
   CDPglucose => CDP-4-dehydro-6-deoxy-D-glucose + H2O  (cytosol)
   Genes: B855_RS13905 or WP_002119115.1
   MetaNetX MNXR15051

11. UDPglucosamine 4-epimerase
   UDP-glucosamine <=> UDP-galactosamine  (cytosol)
   Genes: B855_RS04855

12. Glutamine-Fructose-6-Phosphate Transaminase, EC 2.6.1.16
   D-Fructose 6-phosphate + L-glutamine => D-Glucosamine 6-phosphate + L-glutamate  (cytosol)
   Genes: 1235833.3.2516.peg
   MetaNetX MNXR100107

13. UDP-N-Acetylglucosamine Diphosphorylase, EC 2.7.7.23
   N-Acetyl-D-glucosamine 1-phosphate + H+ + UTP => Diphosphate + UDP-N-acetyl-alpha-D-glucosamine(2-)  (cytosol)
   Genes: 1235833.3.2515_5_4.peg
   MetaNetX MNXR105033

14. UDP-N-acetylglucosamine 2-epimerase, EC 5.1.3.14
   UDP-N-acetyl-alpha-D-glucosamine(2-) <=> UDP-N-acetyl-D-mannosamine  (cytosol)
   Genes: B855_RS18815 or WP_017480592.1 or WP_017482352.1 or B855_RS01775
   MetaNetX MNXR55976

15. UDP-N-Acetylglucosamine 4-Epimerase, EC 5.1.3.7
   UDP-N-acetyl-alpha-D-glucosamine(2-) <=> UDP-N-acetyl-D-galactosamine(2-)  (cytosol)
   Genes: B855_RS04855
   MetaNetX MNXR55978

16. UDP-N-acetylglucosamine acyltransferase, EC 2.3.1.129
   (R)-3-Hydroxytetradecanoyl-[acyl-carrier protein] + UDP-N-acetyl-alpha-D-glucosamine(2-) <=> acyl carrier protein + UDP-3-O-(3-hydroxytetradecanoyl)-N-acetylglucosamine  (cytosol)
   Genes: WP_005068909.1 or B855_RS05010
   MetaNetX MNXR38095

17. UDP-N-acetylglucosamine 1-carboxyvinyltransferase (EC 2.5.1.7)
   Phosphoenolpyruvate + UDP-N-acetyl-alpha-D-glucosamine(2-) <=> phosphate + UDP-N-acetyl-3-O-(1-carboxyvinyl)-D-glucosamine  (cytosol)
   Genes: WP_002115380.1 or B855_RS07010
   MetaNetX MNXR55980

Genes: B855_RS11395, WP_005069601.1, B855_RS17135, WP_017481308.1, B855_RS13905, WP_002119115.1, B855_RS04855, 1235833.3.2516.peg, WP_025468544.1, B855_RS18815, WP_017480592.1, WP_017482352.1, B855_RS01775, WP_005068909.1, B855_RS05010, WP_002115380.1, B855_RS07010, 1235833.3.2515_5_4.peg

Subsystem: Aminosugar metabolism